One subsystem of carveme_model (zimmmermann-kogadeeva-group/GEMsembler), a genome-scale metabolic model of an organism or community that the file does not name: 3 reactions.
The model file names no subsystems; reactions are grouped by the subsystem or pathway that their identifiers have in BiGG, VMH, KEGG or MetaCyc, so a group may be only a fragment of its pathway.

reaction | equation | compartment | EC | gene rule | PMID
MYCTR | 2 Mycothiol (reduced) + NADP+ <-> H+ + Mycothiol (oxidized - dimer) + NADPH | cytosol | - | - | -
MYCTR2 | Oxidized glutathione + 2 Mycothiol (reduced) -> 2 Reduced glutathione + Mycothiol (oxidized - dimer) | cytosol | - | - | -
Nitronate Monooxygenase | Ethanolamine + Reduced FMN + O2 -> Acetaldehyde + FMN C17H19N4O9P + Nitrite + 6 H+ | cytosol | - | - | -

Subsystem: Redox Metabolism